Metabolic pathways - Methanoculleus bourgensis MS2 (part 1 of 4)
KEGG pathway mbg01100
Organism: Methanoculleus bourgensis MS2 (Prokaryotes > Archaea > Methanobacteriota > Methanoculleus)
Derived from the reference map by orthology, which does not show that the pathway is active here.
Class: Pathway map

2-Oxocarboxylic acid chain extension, 2-oxoglutarate => 2-oxoadipate => 2-oxopimelate => 2-oxosuberate (module M00608, complete in this genome)
Step 1: 2-Oxoglutarate + Acetyl-CoA <=> (R)-2-Hydroxybutane-1,2,4-tricarboxylate. Acetyl-CoA + H2O + 2-Oxoglutarate <=> (R)-2-Hydroxybutane-1,2,4-tricarboxylate + CoA (R00271, EC 2.3.3.14). Catalysed by methanogen homocitrate synthase: aksA (BN140_1718).
Step 2: (R)-2-Hydroxybutane-1,2,4-tricarboxylate <=> (Z)-But-1-ene-1,2,4-tricarboxylate. (R)-2-Hydroxybutane-1,2,4-tricarboxylate <=> (Z)-But-1-ene-1,2,4-tricarboxylate + H2O (R03444, EC 4.2.1.114). Catalysed by methanogen homoaconitase large subunit: leuC3 (BN140_1717); methanogen homoaconitase small subunit: leuD3 (BN140_1716).
Step 3: (Z)-But-1-ene-1,2,4-tricarboxylate <=> Homoisocitrate. Homoisocitrate <=> (Z)-But-1-ene-1,2,4-tricarboxylate + H2O (R04371, EC 4.2.1.114). Catalysed by methanogen homoaconitase large subunit: leuC3; methanogen homoaconitase small subunit: leuD3.
* Alternative to steps 2-3: (R)-2-Hydroxybutane-1,2,4-tricarboxylate <=> Homoisocitrate (R09720, EC 4.2.1.114). Catalysed by methanogen homoaconitase large subunit: leuC3; methanogen homoaconitase small subunit: leuD3.
Step 4: Homoisocitrate <=> 2-Oxoadipate. Homoisocitrate + NAD+ <=> 2-Oxoadipate + CO2 + NADH + H+ (R01934, EC 1.1.1.87). Catalysed by methanogen homoisocitrate dehydrogenase: leuB3 (BN140_3039).
Step 5: 2-Oxoadipate + Acetyl-CoA <=> (R)-(Homo)2-citrate. 2-Oxoadipate + Acetyl-CoA + H2O <=> (R)-(Homo)2-citrate + CoA (R08331, EC 2.3.3.-). Catalysed by methanogen homocitrate synthase: aksA.
Step 6: (R)-(Homo)2-citrate <=> cis-(Homo)2-aconitate. (R)-(Homo)2-citrate <=> cis-(Homo)2-aconitate + H2O (R10392, EC 4.2.1.114). Catalysed by methanogen homoaconitase large subunit: leuC3; methanogen homoaconitase small subunit: leuD3.
Step 7: cis-(Homo)2-aconitate <=> (-)-threo-Iso(homo)2-citrate. cis-(Homo)2-aconitate + H2O <=> (-)-threo-Iso(homo)2-citrate (R10393, EC 4.2.1.114). Catalysed by methanogen homoaconitase large subunit: leuC3; methanogen homoaconitase small subunit: leuD3.
* Alternative to steps 6-7: (R)-(Homo)2-citrate <=> (-)-threo-Iso(homo)2-citrate (R10391, EC 4.2.1.114). Catalysed by methanogen homoaconitase large subunit: leuC3; methanogen homoaconitase small subunit: leuD3.
Step 8: (-)-threo-Iso(homo)2-citrate <=> 2-Oxopimelate. (-)-threo-Iso(homo)2-citrate + NAD+ <=> 2-Oxopimelate + CO2 + NADH + H+ (R08214, EC 1.1.1.-). Catalysed by methanogen homoisocitrate dehydrogenase: leuB3.
Step 9: 2-Oxopimelate + Acetyl-CoA <=> (R)-(Homo)3-citrate. 2-Oxopimelate + Acetyl-CoA + H2O <=> (R)-(Homo)3-citrate + CoA (R08332, EC 2.3.3.-). Catalysed by methanogen homocitrate synthase: aksA.
Step 10: (R)-(Homo)3-citrate <=> cis-(Homo)3-aconitate. (R)-(Homo)3-citrate <=> cis-(Homo)3-aconitate + H2O (R10395, EC 4.2.1.114). Catalysed by methanogen homoaconitase large subunit: leuC3; methanogen homoaconitase small subunit: leuD3.
Step 11: cis-(Homo)3-aconitate <=> (-)-threo-Iso(homo)3-citrate. cis-(Homo)3-aconitate + H2O <=> (-)-threo-Iso(homo)3-citrate (R10396, EC 4.2.1.114). Catalysed by methanogen homoaconitase large subunit: leuC3; methanogen homoaconitase small subunit: leuD3.
* Alternative to steps 10-11: (R)-(Homo)3-citrate <=> (-)-threo-Iso(homo)3-citrate (R10394, EC 4.2.1.114). Catalysed by methanogen homoaconitase large subunit: leuC3; methanogen homoaconitase small subunit: leuD3.
Step 12: (-)-threo-Iso(homo)3-citrate <=> 2-Oxosuberate. (-)-threo-Iso(homo)3-citrate + NAD+ <=> 2-Oxosuberate + CO2 + NADH + H+ (R08215, EC 1.1.1.-). Catalysed by methanogen homoisocitrate dehydrogenase: leuB3.

Valine/isoleucine biosynthesis, pyruvate => valine / 2-oxobutanoate => isoleucine (module M00019, complete in this genome)
Step 1: Pyruvate <=> (S)-2-Acetolactate. (S)-2-Acetolactate + CO2 <=> 2 Pyruvate (R00226, EC 2.2.1.6). Catalysed by acetolactate synthase I/II/III large subunit: ilvB (BN140_2290); acetolactate synthase I/III small subunit: ilvH (BN140_2291).
Step 2: (S)-2-Acetolactate <=> 3-Hydroxy-3-methyl-2-oxobutanoic acid (R05071, EC 1.1.1.86). Catalysed by ketol-acid reductoisomerase: ilvC (BN140_1376).
Step 3: 3-Hydroxy-3-methyl-2-oxobutanoic acid => (R)-2,3-Dihydroxy-3-methylbutanoate. (R)-2,3-Dihydroxy-3-methylbutanoate + NADP+ <=> 3-Hydroxy-3-methyl-2-oxobutanoic acid + NADPH + H+ (R04440, EC 1.1.1.86). Catalysed by ketol-acid reductoisomerase: ilvC.
* Alternative to steps 2-3: (S)-2-Acetolactate => (R)-2,3-Dihydroxy-3-methylbutanoate. (R)-2,3-Dihydroxy-3-methylbutanoate + NADP+ <=> (S)-2-Acetolactate + NADPH + H+ (R04439, EC 1.1.1.86). Catalysed by ketol-acid reductoisomerase: ilvC.
Step 4: (R)-2,3-Dihydroxy-3-methylbutanoate <=> 3-Methyl-2-oxobutanoic acid. (R)-2,3-Dihydroxy-3-methylbutanoate <=> 3-Methyl-2-oxobutanoic acid + H2O (R04441, EC 4.2.1.9). Catalysed by dihydroxy-acid dehydratase: BN140_1916.
Step 5: 3-Methyl-2-oxobutanoic acid <=> L-Valine. L-Valine + 2-Oxoglutarate <=> 3-Methyl-2-oxobutanoic acid + L-Glutamate (R01214, EC 2.6.1.42). Catalysed by branched-chain amino acid aminotransferase: ilvE (BN140_0716).
Step 6: New starting compound: 2-Oxobutanoate <=> (S)-2-Aceto-2-hydroxybutanoate. Pyruvate + 2-Oxobutanoate <=> (S)-2-Aceto-2-hydroxybutanoate + CO2 (R08648, EC 2.2.1.6). Catalysed by acetolactate synthase I/II/III large subunit: ilvB; acetolactate synthase I/III small subunit: ilvH.
Step 7: (S)-2-Aceto-2-hydroxybutanoate <=> (R)-3-Hydroxy-3-methyl-2-oxopentanoate (R05069, EC 1.1.1.86). Catalysed by ketol-acid reductoisomerase: ilvC.
Step 8: (R)-3-Hydroxy-3-methyl-2-oxopentanoate => (R)-2,3-Dihydroxy-3-methylpentanoate. (R)-2,3-Dihydroxy-3-methylpentanoate + NADP+ <=> (R)-3-Hydroxy-3-methyl-2-oxopentanoate + NADPH + H+ (R05068, EC 1.1.1.86). Catalysed by ketol-acid reductoisomerase: ilvC.
Step 9: (R)-2,3-Dihydroxy-3-methylpentanoate <=> (S)-3-Methyl-2-oxopentanoic acid. (R)-2,3-Dihydroxy-3-methylpentanoate <=> (S)-3-Methyl-2-oxopentanoic acid + H2O (R05070, EC 4.2.1.9). Catalysed by dihydroxy-acid dehydratase: BN140_1916.
Step 10: (S)-3-Methyl-2-oxopentanoic acid <=> L-Isoleucine. L-Isoleucine + 2-Oxoglutarate <=> (S)-3-Methyl-2-oxopentanoic acid + L-Glutamate (R02199, EC 2.6.1.42). Catalysed by branched-chain amino acid aminotransferase: ilvE.

Glycolysis (Embden-Meyerhof pathway), glucose => pyruvate (module M00001, complete in this genome)
Step 1: alpha-D-Glucose <=> alpha-D-Glucose 6-phosphate. ATP + alpha-D-Glucose <=> ADP + alpha-D-Glucose 6-phosphate (R01786, EC 2.7.1.2). Catalysed by glucokinase: BN140_2598.
Step 2: alpha-D-Glucose 6-phosphate <=> D-Fructose 6-phosphate (R13199, EC 5.3.1.9). Catalysed by glucose-6-phosphate isomerase, archaeal: gpi1 (BN140_0446), gpi3 (BN140_2096).
Step 3: D-Fructose 6-phosphate <=> D-Fructose 1,6-bisphosphate. ATP + D-Fructose 6-phosphate <=> ADP + D-Fructose 1,6-bisphosphate (R00756, EC 2.7.1.11). Catalysed by 6-phosphofructokinase 1: pfkA (BN140_2181); ATP-dependent phosphofructokinase / diphosphate-dependent phosphofructokinase: BN140_2247.
Step 4: D-Fructose 1,6-bisphosphate <=> Glycerone phosphate + D-Glyceraldehyde 3-phosphate (R01068, EC 4.1.2.13). Catalysed by fructose 1,6-bisphosphate aldolase/phosphatase: fbpA (BN140_1300); fructose-bisphosphate aldolase / 6-deoxy-5-ketofructose 1-phosphate synthase: BN140_2246; fructose-bisphosphate aldolase / 2-amino-3,7-dideoxy-D-threo-hept-6-ulosonate synthase: fbaA1 (BN140_2035), fbaA3 (BN140_2036).
Step 5: Glycerone phosphate <=> D-Glyceraldehyde 3-phosphate. D-Glyceraldehyde 3-phosphate <=> Glycerone phosphate (R01015, EC 5.3.1.1). Catalysed by triosephosphate isomerase (TIM): BN140_2031.
Step 6: D-Glyceraldehyde 3-phosphate <=> 3-Phospho-D-glyceroyl phosphate. D-Glyceraldehyde 3-phosphate + Orthophosphate + NAD+ <=> 3-Phospho-D-glyceroyl phosphate + NADH + H+ (R01061, EC 1.2.1.12, 1.2.1.59). Catalysed by glyceraldehyde 3-phosphate dehydrogenase (phosphorylating): gapA (BN140_2174); glyceraldehyde-3-phosphate dehydrogenase (NAD(P)+) (phosphorylating): gap (BN140_2612). Alternatively: D-Glyceraldehyde 3-phosphate + Orthophosphate + NADP+ <=> 3-Phospho-D-glyceroyl phosphate + NADPH + H+ (R01063, EC 1.2.1.59). Catalysed by glyceraldehyde-3-phosphate dehydrogenase (NAD(P)+) (phosphorylating): gap.
Step 7: 3-Phospho-D-glyceroyl phosphate <=> 3-Phospho-D-glycerate. ATP + 3-Phospho-D-glycerate <=> ADP + 3-Phospho-D-glyceroyl phosphate (R01512, EC 2.7.2.3). Catalysed by phosphoglycerate kinase: pgk1 (BN140_0173), pgk3 (BN140_2180).
Step 8: 3-Phospho-D-glycerate <=> 2-Phospho-D-glycerate. 2-Phospho-D-glycerate <=> 3-Phospho-D-glycerate (R01518, EC 5.4.2.11, 5.4.2.12). Catalysed by 2,3-bisphosphoglycerate-dependent phosphoglycerate mutase: gpmA (BN140_2179); 2,3-bisphosphoglycerate-independent phosphoglycerate mutase: BN140_0352, BN140_1814.
Step 9: 2-Phospho-D-glycerate <=> Phosphoenolpyruvate. 2-Phospho-D-glycerate <=> Phosphoenolpyruvate + H2O (R00658, EC 4.2.1.11). Catalysed by enolase 1/2/3: eno (BN140_0579).
Step 10: Phosphoenolpyruvate <=> Pyruvate. ATP + Pyruvate <=> ADP + Phosphoenolpyruvate (R00200, EC 2.7.1.40). Catalysed by pyruvate kinase: pyk (BN140_2452).

Methanogenesis, CO2 => methane (module M00567, complete in this genome)
Step 1: CO2 <=> Formylmethanofuran. Formylmethanofuran + 2 Oxidized ferredoxin + H2O <=> Methanofuran + 2 Reduced ferredoxin + CO2 + 2 H+ (R03015, EC 1.2.7.12). Catalysed by formylmethanofuran dehydrogenase subunit A: fwdA1 (BN140_1256), fwdA3 (BN140_1527), fwdA5 (BN140_1732); formylmethanofuran dehydrogenase subunit B: fwdB1 (BN140_1255), fwdB3 (BN140_1526), fwdB5 (BN140_1731); formylmethanofuran dehydrogenase subunit C: fwdC1 (BN140_1257), fwdC3 (BN140_1528), fwdC5 (BN140_1733); formylmethanofuran dehydrogenase subunit D: fwdD1 (BN140_1254), fwdD3 (BN140_1525), fwdD5 (BN140_1730); 4Fe-4S ferredoxin: BN140_1725; 4Fe-4S ferredoxin: BN140_1724; formylmethanofuran dehydrogenase subunit E: fmdE (BN140_2199), BN140_2354, fwdE (BN140_2508).
Step 2: Formylmethanofuran <=> 5-Formyl-5,6,7,8-tetrahydromethanopterin. Formylmethanofuran + 5,6,7,8-Tetrahydromethanopterin <=> Methanofuran + 5-Formyl-5,6,7,8-tetrahydromethanopterin (R03390, EC 2.3.1.101). Catalysed by formylmethanofuran--tetrahydromethanopterin N-formyltransferase: ftr (BN140_1723).
Step 3: 5-Formyl-5,6,7,8-tetrahydromethanopterin <=> 5,10-Methenyltetrahydromethanopterin. 5,10-Methenyltetrahydromethanopterin + H2O <=> 5-Formyl-5,6,7,8-tetrahydromethanopterin + H+ (R03464, EC 3.5.4.27). Catalysed by methenyltetrahydromethanopterin cyclohydrolase: mch1 (BN140_0141), mch3 (BN140_1778).
Step 4: 5,10-Methenyltetrahydromethanopterin <=> 5,10-Methylenetetrahydromethanopterin. 5,10-Methylenetetrahydromethanopterin + Coenzyme F420 + H+ <=> 5,10-Methenyltetrahydromethanopterin + Reduced coenzyme F420 (R04456, EC 1.5.98.1). Catalysed by methylenetetrahydromethanopterin dehydrogenase: mtd (BN140_1676).
Step 5: 5,10-Methylenetetrahydromethanopterin <=> 5-Methyl-5,6,7,8-tetrahydromethanopterin. 5,10-Methylenetetrahydromethanopterin + Reduced coenzyme F420 <=> 5-Methyl-5,6,7,8-tetrahydromethanopterin + Coenzyme F420 (R04464, EC 1.5.98.2). Catalysed by 5,10-methylenetetrahydromethanopterin reductase: mer (BN140_1674).
Step 6: 5-Methyl-5,6,7,8-tetrahydromethanopterin + Coenzyme M => 2-(Methylthio)ethanesulfonate. 5-Methyl-5,6,7,8-tetrahydromethanopterin + Coenzyme M + 2 Sodium cation(side 1) <=> 5,6,7,8-Tetrahydromethanopterin + 2-(Methylthio)ethanesulfonate + 2 Sodium cation(side 2) (R04347, EC 7.2.1.4). Catalysed by tetrahydromethanopterin S-methyltransferase subunit A: mtrA1 (BN140_1743), mtrA2 (BN140_1745); tetrahydromethanopterin S-methyltransferase subunit B: mtrB (BN140_1742); tetrahydromethanopterin S-methyltransferase subunit C: mtrC (BN140_1741); tetrahydromethanopterin S-methyltransferase subunit D: mtrD (BN140_1740); tetrahydromethanopterin S-methyltransferase subunit E: mtrE (BN140_1739); tetrahydromethanopterin S-methyltransferase subunit F: mtrF (BN140_1744); tetrahydromethanopterin S-methyltransferase subunit H: mtrH (BN140_1746).
Step 7: 2-(Methylthio)ethanesulfonate + Coenzyme B <=> Methane + Coenzyme M 7-mercaptoheptanoylthreonine-phosphate heterodisulfide. Coenzyme B + 2-(Methylthio)ethanesulfonate <=> Coenzyme M 7-mercaptoheptanoylthreonine-phosphate heterodisulfide + Methane (R04541, EC 2.8.4.1). Catalysed by methyl-coenzyme M reductase alpha subunit: mcrA1 (BN140_1521), mcrA3 (BN140_1738); methyl-coenzyme M reductase beta subunit: mcrB1 (BN140_1524), mcrB3 (BN140_1734); methyl-coenzyme M reductase gamma subunit: mcrG1 (BN140_1522), mcrG3 (BN140_1737).
Step 8: Coenzyme M 7-mercaptoheptanoylthreonine-phosphate heterodisulfide <=> Coenzyme B + Coenzyme M. Coenzyme B + Coenzyme M + 2 Oxidized ferredoxin <=> Coenzyme M 7-mercaptoheptanoylthreonine-phosphate heterodisulfide + 2 Reduced ferredoxin + 2 H+ (R11931, EC 1.8.7.3). Catalysed by heterodisulfide reductase subunit A2: hdrA1 (BN140_0752), hdrA3 (BN140_1728); heterodisulfide reductase subunit B2: hdrB (BN140_1727); heterodisulfide reductase subunit C2: hdrC (BN140_1726). Alternatively: Coenzyme B + Coenzyme M + 2 Coenzyme F420 + 2 Reduced ferredoxin + 2 H+ <=> Coenzyme M 7-mercaptoheptanoylthreonine-phosphate heterodisulfide + 2 Reduced coenzyme F420 + 2 Oxidized ferredoxin (R11928, EC 1.8.98.4). Catalysed by heterodisulfide reductase subunit A2: hdrA1, hdrA3; heterodisulfide reductase subunit B2: hdrB; heterodisulfide reductase subunit C2: hdrC. Alternatively: Coenzyme B + Coenzyme M + 2 Reduced ferredoxin + 2 H+ <=> Coenzyme M 7-mercaptoheptanoylthreonine-phosphate heterodisulfide + 2 Oxidized ferredoxin + 2 Hydrogen (R11943, EC 1.8.98.5). Catalysed by heterodisulfide reductase subunit A2: hdrA1, hdrA3; heterodisulfide reductase subunit B2: hdrB; heterodisulfide reductase subunit C2: hdrC; F420-non-reducing hydrogenase large subunit: mvhA (BN140_1835); F420-non-reducing hydrogenase iron-sulfur subunit: MvhD (BN140_1729); F420-non-reducing hydrogenase small subunit: mvhG (BN140_1834). Alternatively: Coenzyme B + Coenzyme M + 2 Reduced ferredoxin + 2 CO2 + 2 H+ <=> Coenzyme M 7-mercaptoheptanoylthreonine-phosphate heterodisulfide + 2 Oxidized ferredoxin + 2 Formate (R11944, EC 1.8.98.6). Catalysed by formate dehydrogenase (coenzyme F420) beta subunit: fdhB (BN140_0841), fdhB1 (BN140_1328), fdhB2 (BN140_1330), fdhB3 (BN140_2197); heterodisulfide reductase subunit A2: hdrA1, hdrA3; heterodisulfide reductase subunit B2: hdrB; heterodisulfide reductase subunit C2: hdrC; F420-non-reducing hydrogenase iron-sulfur subunit: MvhD; formate dehydrogenase (coenzyme F420) alpha subunit: fdhA (BN140_0842), fdhA1 (BN140_1327), fdhA2 (BN140_1329), fdhA3 (BN140_2198).

Lysine biosynthesis, DAP aminotransferase pathway, aspartate => lysine (module M00527, complete in this genome)
Step 1: L-Aspartate <=> 4-Phospho-L-aspartate. ATP + L-Aspartate <=> ADP + 4-Phospho-L-aspartate (R00480, EC 2.7.2.4). Catalysed by aspartate kinase: nadB (BN140_0104).
Step 2: 4-Phospho-L-aspartate <=> L-Aspartate 4-semialdehyde. L-Aspartate 4-semialdehyde + Orthophosphate + NADP+ <=> 4-Phospho-L-aspartate + NADPH + H+ (R02291, EC 1.2.1.11). Catalysed by aspartate-semialdehyde dehydrogenase: asd (BN140_1145).
Step 3: L-Aspartate 4-semialdehyde <=> (2S,4S)-4-Hydroxy-2,3,4,5-tetrahydrodipicolinate. L-Aspartate 4-semialdehyde + Pyruvate <=> (2S,4S)-4-Hydroxy-2,3,4,5-tetrahydrodipicolinate + H2O (R10147, EC 4.3.3.7). Catalysed by 4-hydroxy-tetrahydrodipicolinate synthase: dapA (BN140_1148).
Step 4: (2S,4S)-4-Hydroxy-2,3,4,5-tetrahydrodipicolinate <=> 2,3,4,5-Tetrahydrodipicolinate. 2,3,4,5-Tetrahydrodipicolinate + NAD+ + H2O <=> (2S,4S)-4-Hydroxy-2,3,4,5-tetrahydrodipicolinate + NADH + H+ (R04198, EC 1.17.1.8). Catalysed by 4-hydroxy-tetrahydrodipicolinate reductase: dapB (BN140_1147). Alternatively: 2,3,4,5-Tetrahydrodipicolinate + NADP+ + H2O <=> (2S,4S)-4-Hydroxy-2,3,4,5-tetrahydrodipicolinate + NADPH + H+ (R04199, EC 1.17.1.8). Catalysed by 4-hydroxy-tetrahydrodipicolinate reductase: dapB.
Step 5: 2,3,4,5-Tetrahydrodipicolinate <=> LL-2,6-Diaminoheptanedioate. LL-2,6-Diaminoheptanedioate + 2-Oxoglutarate <=> 2,3,4,5-Tetrahydrodipicolinate + L-Glutamate + H2O (R07613, EC 2.6.1.83). Catalysed by LL-diaminopimelate aminotransferase: BN140_0472.
Step 6: LL-2,6-Diaminoheptanedioate <=> meso-2,6-Diaminoheptanedioate (R02735, EC 5.1.1.7). Catalysed by diaminopimelate epimerase: dapF (BN140_1364).
Step 7: meso-2,6-Diaminoheptanedioate <=> L-Lysine. meso-2,6-Diaminoheptanedioate <=> L-Lysine + CO2 (R00451, EC 4.1.1.20). Catalysed by diaminopimelate decarboxylase: lysA (BN140_0471).

Methanogenesis, acetate => methane (module M00357, complete in this genome)
Step 1: Acetate <=> Acetyl phosphate. Reaction R00315. No gene is listed for this step.
Step 2: Acetyl phosphate <=> Acetyl-CoA. Reaction R00230. No gene is listed for this step.
* Alternative to steps 1-2: Acetate <=> Acetyl-CoA. ATP + Acetate + CoA <=> AMP + Diphosphate + Acetyl-CoA (R00235, EC 6.2.1.1). Catalysed by acetyl-CoA synthetase: BN140_0034, BN140_0978, BN140_1312, BN140_2190.
Step 3: Acetyl-CoA <=> 5-Methyl-5,6,7,8-tetrahydromethanopterin. Acetyl-CoA + 5,6,7,8-Tetrahydromethanopterin <=> CoA + 5-Methyl-5,6,7,8-tetrahydromethanopterin + CO (R09096). Catalysed by acetyl-CoA decarbonylase/synthase, CODH/ACS complex subunit beta: acsB (BN140_2375); acetyl-CoA decarbonylase/synthase, CODH/ACS complex subunit delta: acsD (BN140_2374); acetyl-CoA decarbonylase/synthase, CODH/ACS complex subunit gamma: acsC (BN140_2373).
Step 4: 5-Methyl-5,6,7,8-tetrahydromethanopterin + Coenzyme M => 2-(Methylthio)ethanesulfonate. Reaction R04347 (mtrA1, mtrA2, mtrB, mtrC, mtrD, mtrE, mtrF, mtrH), as in step 6 of module M00567.
Step 5: 2-(Methylthio)ethanesulfonate + Coenzyme B <=> Methane + Coenzyme M 7-mercaptoheptanoylthreonine-phosphate heterodisulfide. Reaction R04541 (mcrA1, mcrA3, mcrB1, mcrB3, mcrG1, mcrG3), as in step 7 of module M00567.
Step 6: Coenzyme M 7-mercaptoheptanoylthreonine-phosphate heterodisulfide <=> Coenzyme B + Coenzyme M. Reaction R11931 (hdrA1, hdrA3, hdrB, hdrC), as in step 8 of module M00567. Alternatively: Reaction R11928 (hdrA1, hdrA3, hdrB, hdrC), as in step 8 of module M00567. Alternatively: Reaction R11943 (hdrA1, hdrA3, hdrB, hdrC, mvhA, MvhD, mvhG), as in step 8 of module M00567. Alternatively: Reaction R11944 (fdhB, fdhB1, fdhB2, fdhB3, hdrA1, hdrA3, hdrB, hdrC, MvhD, fdhA, fdhA1, fdhA2, fdhA3), as in step 8 of module M00567.

C5 isoprenoid biosynthesis, mevalonate pathway, archaea (module M00849, complete in this genome)
Step 1: Acetyl-CoA <=> Acetoacetyl-CoA. 2 Acetyl-CoA <=> CoA + Acetoacetyl-CoA (R00238, EC 2.3.1.9). Catalysed by acetyl-CoA C-acetyltransferase: BN140_2501.
Step 2: Acetoacetyl-CoA + Acetyl-CoA <=> (S)-3-Hydroxy-3-methylglutaryl-CoA. (S)-3-Hydroxy-3-methylglutaryl-CoA + CoA <=> Acetyl-CoA + H2O + Acetoacetyl-CoA (R01978, EC 2.3.3.10). Catalysed by hydroxymethylglutaryl-CoA synthase: BN140_2500.
Step 3: (S)-3-Hydroxy-3-methylglutaryl-CoA <=> (R)-Mevalonate. (R)-Mevalonate + CoA + 2 NADP+ <=> (S)-3-Hydroxy-3-methylglutaryl-CoA + 2 NADPH + 2 H+ (R02082, EC 1.1.1.34). Catalysed by hydroxymethylglutaryl-CoA reductase (NADPH): hmgA (BN140_2503).
Step 4: (R)-Mevalonate <=> (R)-5-Phosphomevalonate. ATP + (R)-Mevalonate <=> ADP + (R)-5-Phosphomevalonate (R02245, EC 2.7.1.36). Catalysed by mevalonate kinase: mvk (BN140_0576).
Step 5: (R)-5-Phosphomevalonate <=> trans-Anhydromevalonate 5-phosphate. (R)-5-Phosphomevalonate <=> trans-Anhydromevalonate 5-phosphate + H2O (R12894, EC 4.2.1.182). Catalysed by phosphomecalonate degydratase small subunit: BN140_2051; phosphomecalonate degydratase large subunit: BN140_1346.
Step 6: trans-Anhydromevalonate 5-phosphate <=> Isopentenyl phosphate. trans-Anhydromevalonate 5-phosphate <=> Isopentenyl phosphate + CO2 (R12895, EC 4.1.1.126). Catalysed by flavin prenyltransferase: ubiX (BN140_1348); anhydromevalonate phosphate decarboxylase: ubiD (BN140_1347).
Step 7: From the product of step 3: (R)-Mevalonate <=> (R)-Mevalonate 3-phosphate. Reaction R10779. No gene is listed for this step.
Step 8: (R)-Mevalonate 3-phosphate <=> (R)-Mevalonate 3,5-bisphosphate. Reaction R10780. No gene is listed for this step.
Step 9: (R)-Mevalonate 3,5-bisphosphate <=> Isopentenyl phosphate. Reaction R10781. No gene is listed for this step.
Step 10: Isopentenyl phosphate <=> Isopentenyl diphosphate. ATP + Isopentenyl phosphate <=> ADP + Isopentenyl diphosphate (R10093, EC 2.7.4.26). Catalysed by isopentenyl phosphate kinase: BN140_0575.
Step 11: Isopentenyl diphosphate <=> Dimethylallyl diphosphate (R01123, EC 5.3.3.2). Catalysed by isopentenyl-diphosphate Delta-isomerase: fni (BN140_0574).

Incomplete reductive citrate cycle, acetyl-CoA => oxoglutarate (module M00620, complete in this genome)
Step 1: Acetyl-CoA <=> Pyruvate. 2 Reduced ferredoxin + Acetyl-CoA + CO2 + 2 H+ <=> 2 Oxidized ferredoxin + Pyruvate + CoA (R01196, EC 1.2.7.1, 1.2.7.11). Catalysed by pyruvate ferredoxin oxidoreductase alpha subunit: porA1 (BN140_0692), porA3 (BN140_1333); pyruvate ferredoxin oxidoreductase beta subunit: porB1 (BN140_0691), porB3 (BN140_1332); pyruvate ferredoxin oxidoreductase delta subunit: porD1 (BN140_0693), porD3 (BN140_1335); pyruvate ferredoxin oxidoreductase gamma subunit: porG (BN140_0694), porC (BN140_1334); 2-oxoglutarate/2-oxoacid ferredoxin oxidoreductase subunit alpha: BN140_0235, korA (BN140_0895); 2-oxoglutarate/2-oxoacid ferredoxin oxidoreductase subunit beta: BN140_0234, korB (BN140_0894).
Step 2: Pyruvate <=> Oxaloacetate. ATP + Pyruvate + HCO3- <=> ADP + Orthophosphate + Oxaloacetate (R00344, EC 6.4.1.1). Catalysed by pyruvate carboxylase subunit A: pycA (BN140_1957); pyruvate carboxylase subunit B: pycB (BN140_1956).
Step 3: Oxaloacetate <=> (S)-Malate. (S)-Malate + NAD+ <=> Oxaloacetate + NADH + H+ (R00342, EC 1.1.1.37). Catalysed by malate dehydrogenase: mdhA (BN140_0851), ldh (BN140_2565).
Step 4: (S)-Malate <=> Fumarate. (S)-Malate <=> Fumarate + H2O (R01082, EC 4.2.1.2). Catalysed by fumarate hydratase subunit alpha: fumA (BN140_0898); fumarate hydratase subunit beta: fumB (BN140_0897).
Step 5: Fumarate <=> Succinate. Fumarate + Coenzyme M + Coenzyme B <=> Succinate + Coenzyme M 7-mercaptoheptanoylthreonine-phosphate heterodisulfide (R10660, EC 1.3.4.1). Catalysed by fumarate reductase (CoM/CoB) subunit A: sdhA (BN140_0103); fumarate reductase (CoM/CoB) subunit B: sdhB (BN140_0102).
Step 6: Succinate <=> Succinyl-CoA. ATP + Succinate + CoA <=> ADP + Orthophosphate + Succinyl-CoA (R00405, EC 6.2.1.5). Catalysed by succinyl-CoA synthetase alpha subunit: sucD (BN140_0891); succinyl-CoA synthetase beta subunit: sucC (BN140_0892).
Step 7: Succinyl-CoA <=> 2-Oxoglutarate. 2 Reduced ferredoxin + Succinyl-CoA + CO2 + 2 H+ <=> 2 Oxidized ferredoxin + 2-Oxoglutarate + CoA (R01197, EC 1.2.7.11, 1.2.7.3). Catalysed by 2-oxoglutarate/2-oxoacid ferredoxin oxidoreductase subunit alpha: BN140_0235, korA; 2-oxoglutarate/2-oxoacid ferredoxin oxidoreductase subunit beta: BN140_0234, korB; 2-oxoglutarate ferredoxin oxidoreductase subunit delta: korD (BN140_0896); 2-oxoglutarate ferredoxin oxidoreductase subunit gamma: korG (BN140_0893).

Tryptophan biosynthesis, chorismate => tryptophan (module M00023, complete in this genome)
Step 1: Chorismate <=> Anthranilate. Chorismate + Ammonia <=> Anthranilate + Pyruvate + H2O (R00985, EC 4.1.3.27). Catalysed by anthranilate synthase component I: trpE (BN140_1506); anthranilate synthase component II: trpG (BN140_1507). Alternatively: Chorismate + L-Glutamine <=> Anthranilate + Pyruvate + L-Glutamate (R00986, EC 4.1.3.27). Catalysed by anthranilate synthase component I: trpE; anthranilate synthase component II: trpG.
Step 2: Anthranilate <=> N-(5-Phospho-D-ribosyl)anthranilate. N-(5-Phospho-D-ribosyl)anthranilate + Diphosphate <=> Anthranilate + 5-Phospho-alpha-D-ribose 1-diphosphate (R01073, EC 2.4.2.18). Catalysed by anthranilate phosphoribosyltransferase: trpD (BN140_1508).
Step 3: N-(5-Phospho-D-ribosyl)anthranilate <=> 1-(2-Carboxyphenylamino)-1-deoxy-D-ribulose 5-phosphate (R03509, EC 5.3.1.24). Catalysed by phosphoribosylanthranilate isomerase: trpF1 (BN140_0248), trpF3 (BN140_1510).
Step 4: 1-(2-Carboxyphenylamino)-1-deoxy-D-ribulose 5-phosphate <=> Indoleglycerol phosphate. 1-(2-Carboxyphenylamino)-1-deoxy-D-ribulose 5-phosphate <=> Indoleglycerol phosphate + CO2 + H2O (R03508, EC 4.1.1.48). Catalysed by indole-3-glycerol phosphate synthase: trpC (BN140_1509).
Step 5: Indoleglycerol phosphate <=> L-Tryptophan. L-Serine + Indoleglycerol phosphate <=> L-Tryptophan + D-Glyceraldehyde 3-phosphate + H2O (R02722, EC 4.2.1.20). Catalysed by tryptophan synthase alpha chain: trpA (BN140_1512); tryptophan synthase beta chain: trpB1 (BN140_1511); tryptophan synthase beta chain: trpB2 (BN140_1505).

De novo pyrimidine biosynthesis, glutamine (+ PRPP) => UMP (module M00051, complete in this genome)
Step 1: L-Glutamine <=> Carbamoyl phosphate. 2 ATP + L-Glutamine + HCO3- + H2O <=> 2 ADP + Orthophosphate + L-Glutamate + Carbamoyl phosphate (R00575, EC 6.3.5.5). Catalysed by carbamoyl-phosphate synthase large subunit: carB (BN140_1921); carbamoyl-phosphate synthase small subunit: carA (BN140_1920).
Step 2: Carbamoyl phosphate <=> N-Carbamoyl-L-aspartate. Carbamoyl phosphate + L-Aspartate <=> Orthophosphate + N-Carbamoyl-L-aspartate (R01397, EC 2.1.3.2). Catalysed by aspartate carbamoyltransferase catalytic subunit: pyrB (BN140_0756); aspartate carbamoyltransferase regulatory subunit: pyrI (BN140_0755).
Step 3: N-Carbamoyl-L-aspartate <=> (S)-Dihydroorotate. (S)-Dihydroorotate + H2O <=> N-Carbamoyl-L-aspartate (R01993, EC 3.5.2.3). Catalysed by dihydroorotase: pyrC (BN140_2308).
Step 4: (S)-Dihydroorotate <=> Orotate. (S)-Dihydroorotate + NAD+ <=> Orotate + H+ + NADH (R01869, EC 1.3.1.14). Catalysed by dihydroorotate dehydrogenase electron transfer subunit: pyrK (BN140_0849); dihydroorotate dehydrogenase (NAD+) catalytic subunit: pyrD (BN140_0850).
Step 5: Orotate + 5-Phospho-alpha-D-ribose 1-diphosphate <=> Orotidine 5'-phosphate. Orotidine 5'-phosphate + Diphosphate <=> Orotate + 5-Phospho-alpha-D-ribose 1-diphosphate (R01870, EC 2.4.2.10). Catalysed by orotate phosphoribosyltransferase: pyrE (BN140_1932).
Step 6: Orotidine 5'-phosphate <=> UMP. Orotidine 5'-phosphate <=> UMP + CO2 (R00965, EC 4.1.1.23). Catalysed by orotidine-5'-phosphate decarboxylase: BN140_2489.

F420 biosynthesis, archaea (module M00378, complete in this genome)
Step 1: 5-Amino-6-(1-D-ribitylamino)uracil <=> 5-Amino-5-(4-hydroxybenzyl)-6-(D-ribitylimino)-5,6-dihydrouracil. 5-Amino-6-(1-D-ribitylamino)uracil + L-Tyrosine + S-Adenosyl-L-methionine <=> 5-Amino-5-(4-hydroxybenzyl)-6-(D-ribitylimino)-5,6-dihydrouracil + Iminoglycine + L-Methionine + 5'-Deoxyadenosine (R12161, EC 2.5.1.147). Catalysed by 5-amino-6-(D-ribitylamino)uracil---L-tyrosine 4-hydroxyphenyl transferase: cofH1 (BN140_0224), cofH3 (BN140_1481).
Step 2: 5-Amino-5-(4-hydroxybenzyl)-6-(D-ribitylimino)-5,6-dihydrouracil <=> 7,8-Didemethyl-8-hydroxy-5-deazariboflavin. 5-Amino-5-(4-hydroxybenzyl)-6-(D-ribitylimino)-5,6-dihydrouracil + S-Adenosyl-L-methionine <=> 7,8-Didemethyl-8-hydroxy-5-deazariboflavin + Ammonia + L-Methionine + 5'-Deoxyadenosine (R12162, EC 4.3.1.32). Catalysed by 7,8-didemethyl-8-hydroxy-5-deazariboflavin synthase: cofG (BN140_0551).
Step 3: New starting compound: (2S)-2-Phospholactate <=> (2S)-Lactyl-2-diphospho-5'-guanosine. (2S)-2-Phospholactate + GTP <=> (2S)-Lactyl-2-diphospho-5'-guanosine + Diphosphate (R09397, EC 2.7.7.68). Catalysed by 2-phospho-L-lactate/phosphoenolpyruvate guanylyltransferase: BN140_0552.
Step 4: (2S)-Lactyl-2-diphospho-5'-guanosine + 7,8-Didemethyl-8-hydroxy-5-deazariboflavin <=> Coenzyme F420-0. 7,8-Didemethyl-8-hydroxy-5-deazariboflavin + (2S)-Lactyl-2-diphospho-5'-guanosine <=> Coenzyme F420-0 + GMP (R09398, EC 2.7.8.28). Catalysed by LPPG:FO 2-phospho-L-lactate transferase: cofD1 (BN140_1350), cofD2 (BN140_1351).
Step 5: Coenzyme F420-0 <=> Coenzyme F420-1. Coenzyme F420-0 + GTP + L-Glutamate <=> Coenzyme F420-1 + GDP + Orthophosphate (R09399, EC 6.3.2.31). Catalysed by coenzyme F420-0:L-glutamate ligase / coenzyme F420-1:gamma-L-glutamate ligase: BN140_1824.
Step 6: Coenzyme F420-1 <=> Coenzyme F420. Coenzyme F420-1 + GTP + L-Glutamate <=> Coenzyme F420 + GDP + Orthophosphate (R09400, EC 6.3.2.34). Catalysed by coenzyme F420-0:L-glutamate ligase / coenzyme F420-1:gamma-L-glutamate ligase: BN140_1824.

Pentose bisphosphate pathway (nucleoside degradation), archaea, nucleoside/NMP => 3-PGA/glycerone phosphate (module M00968, complete in this genome)
Step 1: Uridine <=> alpha-D-Ribose 1-phosphate. Reaction R01876. No gene is listed for this step.
Step 2: New starting compound: Guanosine <=> alpha-D-Ribose 1-phosphate. Reaction R02147. No gene is listed for this step.
Step 3: alpha-D-Ribose 1-phosphate <=> D-Ribose 1,5-bisphosphate. Reaction R11535 or R13089. No gene is listed for this step.
Step 4: New starting compound: AMP <=> D-Ribose 1,5-bisphosphate. AMP + Orthophosphate <=> Adenine + D-Ribose 1,5-bisphosphate (R10836, EC 2.4.2.57). Catalysed by AMP phosphorylase: deoA (BN140_1665).
Step 5: New starting compound: CMP <=> D-Ribose 1,5-bisphosphate. CMP + Orthophosphate <=> Cytosine + D-Ribose 1,5-bisphosphate (R10837, EC 2.4.2.57). Catalysed by AMP phosphorylase: deoA.
Step 6: New starting compound: UMP <=> D-Ribose 1,5-bisphosphate. UMP + Orthophosphate <=> Uracil + D-Ribose 1,5-bisphosphate (R10838, EC 2.4.2.57). Catalysed by AMP phosphorylase: deoA.
Step 7: D-Ribose 1,5-bisphosphate <=> D-Ribulose 1,5-bisphosphate (R10555, EC 5.3.1.29). Catalysed by ribose 1,5-bisphosphate isomerase: BN140_1619.
Step 8: D-Ribulose 1,5-bisphosphate <=> 3-Phospho-D-glycerate. D-Ribulose 1,5-bisphosphate + Oxygen <=> 3-Phospho-D-glycerate + 2-Phosphoglycolate (R03140, EC 4.1.1.39). Catalysed by ribulose-bisphosphate carboxylase large chain: rbcL (BN140_2166).
Step 9: From the product of step 7: D-Ribulose 1,5-bisphosphate <=> D-Ribulose 1-phosphate. Reaction R13090. No gene is listed for this step.
Step 10: D-Ribulose 1-phosphate <=> Glycerone phosphate. D-Ribulose 1-phosphate <=> Glycerone phosphate + Glycolaldehyde (R12696, EC 4.1.2.17). Catalysed by L-fuculose-phosphate aldolase: BN140_1940.

Ornithine biosynthesis, glutamate => ornithine (module M00028, complete in this genome)
Step 1: L-Glutamate <=> N-Acetyl-L-glutamate. Acetyl-CoA + L-Glutamate <=> CoA + N-Acetyl-L-glutamate (R00259, EC 2.3.1.1). Catalysed by glutamate N-acetyltransferase / amino-acid N-acetyltransferase: argJ (BN140_0077).
Step 2: N-Acetyl-L-glutamate <=> N-Acetyl-L-glutamate 5-phosphate. ATP + N-Acetyl-L-glutamate <=> ADP + N-Acetyl-L-glutamate 5-phosphate (R02649, EC 2.7.2.8). Catalysed by acetylglutamate kinase: argB (BN140_0078).
Step 3: N-Acetyl-L-glutamate 5-phosphate <=> N-Acetyl-L-glutamate 5-semialdehyde. N-Acetyl-L-glutamate 5-semialdehyde + Orthophosphate + NADP+ <=> N-Acetyl-L-glutamate 5-phosphate + NADPH + H+ (R03443, EC 1.2.1.38). Catalysed by N-acetyl-gamma-glutamyl-phosphate reductase: argC (BN140_0075).
Step 4: N-Acetyl-L-glutamate 5-semialdehyde <=> N-Acetylornithine. N-Acetylornithine + 2-Oxoglutarate <=> N-Acetyl-L-glutamate 5-semialdehyde + L-Glutamate (R02283, EC 2.6.1.11). Catalysed by acetylornithine/N-succinyldiaminopimelate aminotransferase: argD (BN140_0484).
Step 5: N-Acetylornithine <=> L-Ornithine. N-Acetylornithine + L-Glutamate <=> L-Ornithine + N-Acetyl-L-glutamate (R02282, EC 2.3.1.35). Catalysed by glutamate N-acetyltransferase / amino-acid N-acetyltransferase: argJ.

Pyrimidine ribonucleotide biosynthesis, UMP => UDP/UTP,CDP/CTP (module M00052, complete in this genome)
Step 1: UMP <=> UDP. ATP + UMP <=> ADP + UDP (R00158, EC 2.7.4.22). Catalysed by uridylate kinase: pyrH (BN140_2326).
Step 2: UDP <=> UTP. ATP + UDP <=> ADP + UTP (R00156, EC 2.7.4.6). Catalysed by nucleoside-diphosphate kinase: ndk (BN140_0683).
Step 3: UTP <=> CTP. ATP + UTP + Ammonia <=> ADP + Orthophosphate + CTP (R00571, EC 6.3.4.2). Catalysed by CTP synthase: pyrG (BN140_0486). Alternatively: ATP + UTP + L-Glutamine + H2O <=> ADP + Orthophosphate + CTP + L-Glutamate (R00573, EC 6.3.4.2). Catalysed by CTP synthase: pyrG.
Step 4: CTP <=> CDP. ATP + CDP <=> ADP + CTP (R00570, EC 2.7.4.6). Catalysed by nucleoside-diphosphate kinase: ndk.

Molybdenum cofactor biosynthesis, GTP => molybdenum cofactor (module M00880, complete in this genome)
Step 1: GTP <=> (8S)-3',8-Cyclo-7,8-dihydroguanosine 5'-triphosphate. GTP + S-Adenosyl-L-methionine + Reduced acceptor <=> (8S)-3',8-Cyclo-7,8-dihydroguanosine 5'-triphosphate + 5'-Deoxyadenosine + L-Methionine + Acceptor (R09394, EC 4.1.99.22). Catalysed by GTP 3',8-cyclase: moaA (BN140_1156).
Step 2: (8S)-3',8-Cyclo-7,8-dihydroguanosine 5'-triphosphate <=> Precursor Z. (8S)-3',8-Cyclo-7,8-dihydroguanosine 5'-triphosphate + H2O <=> Precursor Z + Diphosphate (R11372, EC 4.6.1.17). Catalysed by cyclic pyranopterin monophosphate synthase: moaC (BN140_0764).
Step 3: Precursor Z <=> Molybdopterin. Precursor Z + 2 Thiocarboxy-[sulfur-carrier protein] <=> Molybdopterin + 2 Sulfur-carrier protein (R09395, EC 2.8.1.12). Catalysed by molybdopterin synthase catalytic subunit: mobB (BN140_1118), moaE (BN140_2158).
Step 4: Molybdopterin <=> Adenylated molybdopterin. ATP + Molybdopterin <=> Diphosphate + Adenylated molybdopterin (R09726, EC 2.7.7.75). Catalysed by molybdopterin adenylyltransferase: moaB (BN140_2618).
Step 5: Adenylated molybdopterin <=> Molybdoenzyme molybdenum cofactor. Adenylated molybdopterin + Molybdate <=> Molybdoenzyme molybdenum cofactor + AMP + H2O (R09735, EC 2.10.1.1). Catalysed by molybdopterin molybdotransferase: BN140_0195, BN140_0196, BN140_1529, BN140_1530, BN140_2201.

Thiamine biosynthesis, archaea, AIR (+ NAD+) => TMP/TPP (module M00896, complete in this genome)
Step 1: Glycine + NAD+ <=> ADP-5-ethyl-4-methylthiazole-2-carboxylate. NAD+ + Glycine + Hydrogen sulfide <=> Nicotinamide + ADP-5-ethyl-4-methylthiazole-2-carboxylate + 3 H2O (R12026, EC 2.4.2.59). Catalysed by sulfide-dependent adenosine diphosphate thiazole synthase: thi1 (BN140_1460).
Step 2: ADP-5-ethyl-4-methylthiazole-2-carboxylate <=> 2-(2-Carboxy-4-methylthiazol-5-yl)ethyl phosphate. Reaction R10711. No gene is listed for this step.
Step 3: New starting compound: Aminoimidazole ribotide <=> 4-Amino-2-methyl-5-(phosphooxymethyl)pyrimidine. Aminoimidazole ribotide + S-Adenosyl-L-methionine <=> 4-Amino-2-methyl-5-(phosphooxymethyl)pyrimidine + 5'-Deoxyadenosine + L-Methionine + Formate + CO (R03472, EC 4.1.99.17). Catalysed by phosphomethylpyrimidine synthase: thiC3 (BN140_1485), thiC5 (BN140_2538).
